Generated by homology with MetaCyc database (JunGeng/Microbiota-D3): UDP-N-acetyl-beta-L-quinovosamine biosynthesis
Organism: Fusobacterium mortiferum ATCC 9817
4 reactions and 3 genes.

- UDP-N-acetyl-alpha-D-glucosamine -> UDP-2-acetamido-2,6-dideoxy-beta-L-arabino-hex-4-ulose + H2O in the system. UDP-N-acetylglucosamine 4,6-dehydratase;UDP-N-acetylglucosamine 4,6-dehydratase (configuration-inverting) (EC 4.2.1.115), encoded by C4N19_RS00420 [WP_040494184.1].
- UDP-2-acetamido-2,6-dideoxy-beta-L-arabino-hex-4-ulose -> UDP-2-acetamido-2,6-dideoxy-beta-L-lyxo-4-hexulose in the system. UDP-2-acetamido-2,6-dideoxy-beta-L-arabino-hex-4-ulose 3-epimerase, encoded by C4N19_RS00410 [WP_005886331.1]. PMID 12464616.
- UDP-2-acetamido-2,6-dideoxy-beta-L-lyxo-4-hexulose + NADH-P-OR-NOP + H+ -> UDP-N-acetyl-beta-L-rhamnosamine + NAD(P)+ in the system. UDP-N-acetyl-beta-L-rhamnosamine dehydrogenase, encoded by C4N19_RS00410 [WP_005886331.1]. PMID 12464616.
- UDP-N-acetyl-beta-L-rhamnosamine -> UDP-N-acetyl-beta-L-quinovosamine in the system. UDP-N-acetyl-beta-L-rhamnosamine 2-epimerase, encoded by wecB [WP_005886333.1]. PMID 14670712.

Genes: C4N19_RS00420, wecB, C4N19_RS00410